Path2Models BMID000000142166: genome-scale metabolic model of Chlamydia trachomatis D/SotonD1
Generated automatically from KEGG and MetaCyc with the SuBliMinaL Toolbox for the Path2Models project (PMID 24180668). The file also holds 915 placeholder transport steps without genes, one for each metabolite, which are not listed.

The model has 818 reactions, 1770 metabolites and 453 genes. Metabolites by compartment: intracellular 869, extracellular 868, biomass 33.
The model assigns no subsystems; reactions are grouped by the KEGG pathway of their KEGG reaction, so a group may be only a fragment of its pathway. Arrows are two-way because the pipeline did not curate directions.

Subsystems (reactions, genes):
- Reactions with no subsystem: 364, 152
- Purine metabolism: 48, 38
- Pyrimidine metabolism: 45, 36
- Fatty acid biosynthesis: 43, 11
- Glycolysis / Gluconeogenesis: 27, 31
- Aminoacyl-tRNA biosynthesis: 26, 42
- Pyruvate metabolism: 23, 26
- Citrate cycle (TCA cycle): 21, 20
- One carbon pool by folate: 21, 8
- Carbon fixation in photosynthetic organisms: 17, 19
- Phenylalanine, tyrosine and tryptophan biosynthesis: 17, 18
- Pentose phosphate pathway: 15, 19
- Carbon fixation pathways in prokaryotes: 15, 22
- Terpenoid backbone biosynthesis: 15, 18
- Valine, leucine and isoleucine degradation: 14, 10
- Peptidoglycan biosynthesis: 13, 15
- Folate biosynthesis: 13, 6
- Biotin metabolism: 13, 7
- Porphyrin and chlorophyll metabolism: 13, 20
- Methane metabolism: 12, 15
- Ubiquinone and other terpenoid-quinone biosynthesis: 12, 4
- Lysine biosynthesis: 12, 16
- Glycerophospholipid metabolism: 12, 21
- Lipopolysaccharide biosynthesis: 12, 16
- Amino sugar and nucleotide sugar metabolism: 11, 16
- Glycine, serine and threonine metabolism: 10, 15
- Riboflavin metabolism: 10, 10
- Starch and sucrose metabolism: 9, 10
- Glyoxylate and dicarboxylate metabolism: 8, 5
- Biosynthesis of unsaturated fatty acids: 7, 4
- Valine, leucine and isoleucine biosynthesis: 7, 2
- Pantothenate and CoA biosynthesis: 7, 5
- Fructose and mannose metabolism: 6, 7
- Cysteine and methionine metabolism: 5, 6
- Selenocompound metabolism: 5, 3
- Sulfur metabolism: 5, 2
- Galactose metabolism: 5, 2
- Butanoate metabolism: 5, 7
- Glutathione metabolism: 4, 5
- Alanine, aspartate and glutamate metabolism: 4, 3
- Nicotinate and nicotinamide metabolism: 4, 2
- Lipoic acid metabolism: 4, 5
- Propanoate metabolism: 3, 6
- D-Glutamine and D-glutamate metabolism: 3, 3
- Thiamine metabolism: 3, 5
- Glucosinolate biosynthesis: 3, 1
- Lysine degradation: 2, 3
- Glycerolipid metabolism: 2, 7
- Monoterpenoid biosynthesis: 2, 0
- Inositol phosphate metabolism: 1, 2
- Pentose and glucuronate interconversions: 1, 2
- Cyanoamino acid metabolism: 1, 2
- Benzoxazinoid biosynthesis: 1, 2
- Tetracycline biosynthesis: 1, 4
- Aflatoxin biosynthesis: 1, 4
- Zeatin biosynthesis: 1, 1
- Biosynthesis of ansamycins: 1, 1
- Toluene degradation: 1, 1
- Arginine and proline metabolism: 1, 1
- Fatty acid elongation: 1, 0
- Phenylalanine metabolism: 1, 1
- Tropane, piperidine and pyridine alkaloid biosynthesis: 1, 1
- D-Alanine metabolism: 1, 1
- alpha-Linolenic acid metabolism: 1, 1

Biomass reaction BIOMASS_REACTION: glycine + L-tyrosine zwitterion + L-aspartate(1-) + L-lysinium(1+) + L-threonine zwitterion + L-isoleucine zwitterion + L-leucine zwitterion + L-valine zwitterion + L-argininium(1+) + L-asparagine zwitterion + glutamate(1-) + L-glutamine zwitterion + L-proline + L-histidine zwitterion + L-alanine zwitterion + L-serine + L-cysteine zwitterion + L-methionine zwitterion + L-phenylalanine + L-tryptophan zwitterion + AMP + GMP(3-) + CMP + UMP(2-) + dAMP + dGMP(2-) + dCMP(2-) + dTMP + glycogen + ATP => ADP + phosphate + biomass